# Cardiolipin Biosynthesis CL(12:0/17:0/18:2(9Z,11Z)/i-22:0) (SMP0265315)

Organism: Mus musculus
Category: Metabolite Pathway / Metabolic

## Summary
Cardiolipin (CL) is an important component of the inner mitochondrial membrane where it constitutes about 20% of the total lipid composition. It is essential for the optimal function of numerous enzymes that are involved in mitochondrial energy metabolism (Wikipedia). Cardiolipin biosynthesis occurs mainly in the mitochondria, but there also exists an alternative synthesis route for CDP-diacylglycerol that takes place in the endoplasmic reticulum. This second route may supplement this pathway. All membrane-localized enzymes are coloured dark green in the image. First, dihydroxyacetone phosphate (or glycerone phosphate) from glycolysis is used by the cytosolic enzyme glycerol-3-phosphate dehydrogenase [NAD(+)] to synthesize sn-glycerol 3-phosphate. Second, the mitochondrial outer membrane enzyme glycerol-3-phosphate acyltransferase esterifies an acyl-group to the sn-1 position of sn-glycerol 3-phosphate to form 1-acyl-sn-glycerol 3-phosphate (lysophosphatidic acid or LPA). Third, the enzyme 1-acyl-sn-glycerol-3-phosphate acyltransferase converts LPA into phosphatidic acid (PA or 1,2-diacyl-sn-glycerol 3-phosphate) by esterifying an acyl-group to the sn-2 position of the glycerol backbone. PA is then transferred to the inner mitochondrial membrane to continue cardiolipin synthesis. Fourth, magnesium-dependent phosphatidate cytidylyltransferase catalyzes the conversion of PA into CDP-diacylglycerol. Fifth, CDP-diacylglycerol--glycerol-3-phosphate 3-phosphatidyltransferase synthesizes phosphatidylglycerophosphate (PGP). Sixth, phosphatidylglycerophosphatase and protein-tyrosine phosphatase dephosphorylates PGP to form phosphatidylglycerol (PG). Last, cardiolipin synthase catalyzes the synthesis of cardiolipin by transferring a phosphatidyl group from a second CDP-diacylglycerol to PG. It requires a divalent metal cation cofactor.

## Reactions among these elements
1. Dihydroxyacetone phosphate + NADH => Glycerol 3-phosphate + NAD; enzyme: Glycerol-3-phosphate dehydrogenase [NAD(+)], cytoplasmic (Gpd1)
2. Lauroyl-CoA + Glycerol 3-phosphate => Coenzyme A + LysoPA(12:0/0:0); enzyme: Glycerol-3-phosphate acyltransferase (Gpam), glycerol-3-phosphate acyltransferase

## Proteins
Glycerol-3-phosphate dehydrogenase [NAD(+)], cytoplasmic (Gpd1, P13707); Glycerol-3-phosphate dehydrogenase [NAD(+)], cytoplasmic (Gpd1, Q5DTS5); 1-Acyl-sn-glycerol-3-phosphate acyltransferase epsilon (Agpat5, Q9D1E8); 1-acyl-sn-glycerol-3-phosphate acyltransferase epsilon (Agpat5, Q8CGN6); Phosphatidate cytidylyltransferase 2 (Cds2, Q99L43); Phosphatidate cytidylyltransferase 2 (Cds2, Q6NSU1); CDP-diacylglycerol--glycerol-3-phosphate 3-phosphatidyltransferase, mitochondrial (Pgs1, Q8BHF7); CDP-diacylglycerol--glycerol-3-phosphate 3-phosphatidyltransferase, mitochondrial (Pgs1, Q8R4R7); Phosphatidylglycerophosphatase and protein-tyrosine phosphatase 1 (Ptpmt1, Q66GT5); Phosphatidylglycerophosphatase and protein-tyrosine phosphatase 1 (Ptpmt1, Q9D622); Glycerol-3-phosphate acyltransferase; Cardiolipin synthase

## Genes in the diagram
Gpam, Crls1

## Metabolites
CDP-DG(18:2(9Z,11Z)/i-22:0); Coenzyme A; Cytidine monophosphate; Cytidine triphosphate; Dihydroxyacetone phosphate; Glycerol 3-phosphate; Heptadecanoyl-CoA; Hydrogen Ion; Lauroyl-CoA; LysoPA(12:0/0:0); NAD; NADH; PG(16:0/16:0); Phosphate; Pyrophosphate; Water

## References
PMID 3027100, PMID 3755721, PMID 3015943, PMID 1721057, PMID 16682971, PMID 16141072